# Cardiolipin Biosynthesis CL(22:5(4Z,7Z,10Z,13Z,16Z)/16:1(9Z)/18:2(9Z,12Z)/16:1(9Z)) (SMP0236818)

Organism: Homo sapiens
Category: Metabolite Pathway / Metabolic

## Description
Cardiolipin (CL) is an important component of the inner mitochondrial membrane where it constitutes about 20% of the total lipid composition. It is essential for the optimal function of numerous enzymes that are involved in mitochondrial energy metabolism (Wikipedia). Cardiolipin biosynthesis occurs mainly in the mitochondria, but there also exists an alternative synthesis route for CDP-diacylglycerol that takes place in the endoplasmic reticulum. This second route may supplement this pathway. All membrane-localized enzymes are coloured dark green in the image. First, dihydroxyacetone phosphate (or glycerone phosphate) from glycolysis is used by the cytosolic enzyme glycerol-3-phosphate dehydrogenase [NAD(+)] to synthesize sn-glycerol 3-phosphate. Second, the mitochondrial outer membrane enzyme glycerol-3-phosphate acyltransferase esterifies an acyl-group to the sn-1 position of sn-glycerol 3-phosphate to form 1-acyl-sn-glycerol 3-phosphate (lysophosphatidic acid or LPA). Third, the enzyme 1-acyl-sn-glycerol-3-phosphate acyltransferase converts LPA into phosphatidic acid (PA or 1,2-diacyl-sn-glycerol 3-phosphate) by esterifying an acyl-group to the sn-2 position of the glycerol backbone. PA is then transferred to the inner mitochondrial membrane to continue cardiolipin synthesis. Fourth, magnesium-dependent phosphatidate cytidylyltransferase catalyzes the conversion of PA into CDP-diacylglycerol. Fifth, CDP-diacylglycerol--glycerol-3-phosphate 3-phosphatidyltransferase synthesizes phosphatidylglycerophosphate (PGP). Sixth, phosphatidylglycerophosphatase and protein-tyrosine phosphatase dephosphorylates PGP to form phosphatidylglycerol (PG). Last, cardiolipin synthase catalyzes the synthesis of cardiolipin by transferring a phosphatidyl group from a second CDP-diacylglycerol to PG. It requires a divalent metal cation cofactor.

## Reactions among these elements
1. Dihydroxyacetone phosphate + NADH => Glycerol 3-phosphate + NAD; catalysed by Glycerol-3-phosphate dehydrogenase [NAD(+)], cytoplasmic (GPD1)
2. Osbondoyl-CoA + Glycerol 3-phosphate => Coenzyme A + LysoPA(22:5(4Z,7Z,10Z,13Z,16Z)/0:0); catalysed by Glycerol-3-phosphate acyltransferase (GPAM)
3. LysoPA(22:5(4Z,7Z,10Z,13Z,16Z)/0:0) + Palmitoleyl-CoA => PA(22:5(4Z,7Z,10Z,13Z,16Z)/16:1(9Z)) + Coenzyme A; catalysed by 1-Acyl-sn-glycerol-3-phosphate acyltransferase epsilon (AGPAT5)
4. Cytidine triphosphate + PA(22:5(4Z,7Z,10Z,13Z,16Z)/16:1(9Z)) => Pyrophosphate + CDP-DG(22:5(4Z,7Z,10Z,13Z,16Z)/16:1(9Z)); catalysed by Phosphatidate cytidylyltransferase 2 (CDS2)
5. CDP-DG(22:5(4Z,7Z,10Z,13Z,16Z)/16:1(9Z)) + Glycerol 3-phosphate => PGP(22:5(4Z,7Z,10Z,13Z,16Z)/16:1(9Z)) + Cytidine monophosphate; catalysed by CDP-diacylglycerol--glycerol-3-phosphate 3-phosphatidyltransferase, mitochondrial (PGS1)

## Proteins
Glycerol-3-phosphate dehydrogenase [NAD(+)], cytoplasmic (GPD1, P21695); 1-Acyl-sn-glycerol-3-phosphate acyltransferase epsilon (AGPAT5, Q9NUQ2); Phosphatidate cytidylyltransferase 2 (CDS2, O95674); CDP-diacylglycerol--glycerol-3-phosphate 3-phosphatidyltransferase, mitochondrial (PGS1, Q32NB8); Phosphatidylglycerophosphatase and protein-tyrosine phosphatase 1 (PTPMT1, Q8WUK0); Cardiolipin synthase (CRLS1, Q9UJA2); Glycerol-3-phosphate acyltransferase

## Genes in the diagram
GPAM

## Metabolites
CDP-DG(18:2(9Z,12Z)/16:1(9Z)); CDP-DG(22:5(4Z,7Z,10Z,13Z,16Z)/16:1(9Z)); Coenzyme A; Cytidine monophosphate; Cytidine triphosphate; Dihydroxyacetone phosphate; Glycerol 3-phosphate; Hydrogen Ion; LysoPA(22:5(4Z,7Z,10Z,13Z,16Z)/0:0); NAD; NADH; Osbondoyl-CoA; PA(22:5(4Z,7Z,10Z,13Z,16Z)/16:1(9Z)); Palmitoleyl-CoA; PG(16:0/16:0); PGP(22:5(4Z,7Z,10Z,13Z,16Z)/16:1(9Z)); Phosphate; Pyrophosphate; Water

## References
PMID 16678169, PMID 21173190, PMID 22409430, PMID 16460752, PMID 24549054, PMID 7772607, PMID 14702039, PMID 17974005